A KEGG organism pathway
Organism: Leptospira noguchii (Prokaryotes > Bacteria > Spirochaetota > Leptospira)
Derived from the reference map by orthology, which does not show that the pathway is active here.

[Reaction sequence 1]
1) alpha-D-Glucose => alpha-D-Glucose 6-phosphate. ATP + alpha-D-Glucose <=> ADP + alpha-D-Glucose 6-phosphate (R01786, EC 2.7.1.2). Catalysed by glucokinase: MAL08_06925.
2) alpha-D-Glucose 6-phosphate <=> D-Fructose 6-phosphate (R13199, EC 5.3.1.9). Catalysed by glucose-6-phosphate isomerase: MAL08_01905.
3) D-Fructose 6-phosphate => D-Fructose 1,6-bisphosphate. ATP + D-Fructose 6-phosphate <=> ADP + D-Fructose 1,6-bisphosphate (R00756, EC 2.7.1.11). Catalysed by 6-phosphofructokinase 1: MAL08_18250.
4) D-Fructose 1,6-bisphosphate <=> Glycerone phosphate + D-Glyceraldehyde 3-phosphate (R01068, EC 4.1.2.13). Catalysed by fructose-bisphosphate aldolase, class I: MAL08_07305.
5) Glycerone phosphate <=> D-Glyceraldehyde 3-phosphate. D-Glyceraldehyde 3-phosphate <=> Glycerone phosphate (R01015, EC 5.3.1.1). Catalysed by triosephosphate isomerase (TIM): tpiA (MAL08_10815).
6) D-Glyceraldehyde 3-phosphate <=> 3-Phospho-D-glyceroyl phosphate. D-Glyceraldehyde 3-phosphate + Orthophosphate + NAD+ <=> 3-Phospho-D-glyceroyl phosphate + NADH + H+ (R01061, EC 1.2.1.12). Catalysed by glyceraldehyde 3-phosphate dehydrogenase (phosphorylating): gap (MAL08_10795).
7) 3-Phospho-D-glyceroyl phosphate <=> 3-Phospho-D-glycerate. ATP + 3-Phospho-D-glycerate <=> ADP + 3-Phospho-D-glyceroyl phosphate (R01512, EC 2.7.2.3). Catalysed by phosphoglycerate kinase: MAL08_10800.
8) 3-Phospho-D-glycerate <=> 2-Phospho-D-glycerate. 2-Phospho-D-glycerate <=> 3-Phospho-D-glycerate (R01518, EC 5.4.2.12). Catalysed by 2,3-bisphosphoglycerate-independent phosphoglycerate mutase: gpmI (MAL08_02690).
9) 2-Phospho-D-glycerate <=> Phosphoenolpyruvate. 2-Phospho-D-glycerate <=> Phosphoenolpyruvate + H2O (R00658, EC 4.2.1.11). Catalysed by enolase 1/2/3: eno (MAL08_08020).
10) Phosphoenolpyruvate => Pyruvate. ATP + Pyruvate <=> ADP + Phosphoenolpyruvate (R00200, EC 2.7.1.40). Catalysed by pyruvate kinase: pyk (MAL08_05685), pyk (MAL08_19350).

[Reaction sequence 2]
1) Acetyl-CoA + Oxaloacetate <=> Citrate. Citrate + CoA <=> Acetyl-CoA + H2O + Oxaloacetate (R00351, EC 2.3.3.1). Catalysed by citrate synthase: MAL08_01970, MAL08_03915.
2) Citrate => Isocitrate. Citrate <=> cis-Aconitate + H2O (R01325, EC 4.2.1.3). Catalysed by aconitate hydratase A / 2-methylisocitrate dehydratase: MAL08_19280. Then: Isocitrate <=> cis-Aconitate + H2O (R01900, EC 4.2.1.3). Catalysed by aconitate hydratase A / 2-methylisocitrate dehydratase: MAL08_19280. Alternatively: Citrate <=> Isocitrate (R01324, EC 4.2.1.3). Catalysed by aconitate hydratase A / 2-methylisocitrate dehydratase: MAL08_19280.
3) Isocitrate => 2-Oxoglutarate. Isocitrate + NADP+ <=> Oxalosuccinate + NADPH + H+ (R01899, EC 1.1.1.42). Catalysed by isocitrate dehydrogenase: MAL08_16495, MAL08_16905. Then: Oxalosuccinate <=> 2-Oxoglutarate + CO2 (R00268, EC 1.1.1.42). Catalysed by isocitrate dehydrogenase: MAL08_16495, MAL08_16905. Alternatively: Isocitrate + NADP+ <=> 2-Oxoglutarate + CO2 + NADPH + H+ (R00267, EC 1.1.1.42). Catalysed by isocitrate dehydrogenase: MAL08_16495, MAL08_16905.
4) 2-Oxoglutarate + Enzyme N6-(lipoyl)lysine => [Dihydrolipoyllysine-residue succinyltransferase] S-succinyldihydrolipoyllysine. 2-Oxoglutarate + Thiamin diphosphate <=> 3-Carboxy-1-hydroxypropyl-ThPP + CO2 (R00621, EC 1.2.4.2). Catalysed by 2-oxoglutarate dehydrogenase E1 component: MAL08_06020. Then: 3-Carboxy-1-hydroxypropyl-ThPP + Enzyme N6-(lipoyl)lysine <=> [Dihydrolipoyllysine-residue succinyltransferase] S-succinyldihydrolipoyllysine + Thiamin diphosphate (R03316, EC 1.2.4.2). Catalysed by 2-oxoglutarate dehydrogenase E1 component: MAL08_06020. Alternatively: 2-Oxoglutarate + Enzyme N6-(lipoyl)lysine <=> [Dihydrolipoyllysine-residue succinyltransferase] S-succinyldihydrolipoyllysine + CO2 (R01700, EC 1.2.4.2). Catalysed by 2-oxoglutarate dehydrogenase E1 component: MAL08_06020.
5) [Dihydrolipoyllysine-residue succinyltransferase] S-succinyldihydrolipoyllysine => Succinyl-CoA + Enzyme N6-(dihydrolipoyl)lysine. Succinyl-CoA + Enzyme N6-(dihydrolipoyl)lysine <=> CoA + [Dihydrolipoyllysine-residue succinyltransferase] S-succinyldihydrolipoyllysine (R02570, EC 2.3.1.61). Catalysed by 2-oxoglutarate dehydrogenase E2 component (dihydrolipoamide succinyltransferase): odhB (MAL08_06010).
6) Enzyme N6-(dihydrolipoyl)lysine => Enzyme N6-(lipoyl)lysine. Enzyme N6-(dihydrolipoyl)lysine + NAD+ <=> Enzyme N6-(lipoyl)lysine + NADH + H+ (R07618, EC 1.8.1.4). Catalysed by dihydrolipoyl dehydrogenase: lpdA (MAL08_06015), lpdA (MAL08_12425).
7) Succinyl-CoA <=> Succinate. ATP + Succinate + CoA <=> ADP + Orthophosphate + Succinyl-CoA (R00405, EC 6.2.1.5). Catalysed by succinyl-CoA synthetase alpha subunit: sucD (MAL08_05300); succinyl-CoA synthetase beta subunit: sucC (MAL08_05305).
8) Succinate <=> Fumarate. Quinone + Succinate <=> Hydroquinone + Fumarate (R02164, EC 1.3.5.1). Catalysed by succinate dehydrogenase flavoprotein subunit: MAL08_07850; succinate dehydrogenase iron-sulfur subunit: MAL08_07845; succinate dehydrogenase cytochrome b subunit: MAL08_07855.
9) Fumarate <=> (S)-Malate. (S)-Malate <=> Fumarate + H2O (R01082, EC 4.2.1.2). Catalysed by fumarate hydratase, class II: fumC (MAL08_00820).
10) (S)-Malate <=> Oxaloacetate. (S)-Malate + NAD+ <=> Oxaloacetate + NADH + H+ (R00342, EC 1.1.1.37). Catalysed by malate dehydrogenase: MAL08_09555.

[Reaction sequence 3]
1) D-Fructose 6-phosphate + D-Glyceraldehyde 3-phosphate <=> D-Erythrose 4-phosphate + D-Xylulose 5-phosphate (R01067, EC 2.2.1.1). Catalysed by transketolase: MAL08_04670, MAL08_06750, MAL08_11310, MAL08_11315.
2) D-Erythrose 4-phosphate + D-Fructose 6-phosphate <=> Sedoheptulose 7-phosphate + D-Glyceraldehyde 3-phosphate. Sedoheptulose 7-phosphate + D-Glyceraldehyde 3-phosphate <=> D-Erythrose 4-phosphate + D-Fructose 6-phosphate (R08575, EC 2.2.1.2). Catalysed by transaldolase: fsa (MAL08_08560).
3) Sedoheptulose 7-phosphate + D-Glyceraldehyde 3-phosphate <=> D-Ribose 5-phosphate + D-Xylulose 5-phosphate (R01641, EC 2.2.1.1). Catalysed by transketolase: MAL08_04670, MAL08_06750, MAL08_11310, MAL08_11315.
4) D-Xylulose 5-phosphate <=> D-Ribulose 5-phosphate. D-Ribulose 5-phosphate <=> D-Xylulose 5-phosphate (R01529, EC 5.1.3.1). Catalysed by ribulose-phosphate 3-epimerase: rpe (MAL08_10280).
5) D-Ribulose 5-phosphate <=> D-Ribose 5-phosphate. D-Ribose 5-phosphate <=> D-Ribulose 5-phosphate (R01056, EC 5.3.1.6). Catalysed by ribose 5-phosphate isomerase B: rpiB (MAL08_16060).

[Reaction sequence 4]
1) Glycine + Lipoylprotein <=> [Protein]-S8-aminomethyldihydrolipoyllysine + CO2 (R03425, EC 1.4.4.2). Catalysed by glycine cleavage system P protein (glycine dehydrogenase): gcvP (MAL08_16095).
2) [Protein]-S8-aminomethyldihydrolipoyllysine + Tetrahydrofolate <=> Dihydrolipoylprotein + 5,10-Methylenetetrahydrofolate + Ammonia (R04125, EC 2.1.2.10). Catalysed by glycine cleavage system T protein (aminomethyltransferase): gcvT (MAL08_16085).
3) Dihydrolipoylprotein => Lipoylprotein. Dihydrolipoylprotein + NAD+ <=> Lipoylprotein + NADH + H+ (R03815, EC 1.8.1.4). Catalysed by dihydrolipoyl dehydrogenase: lpdA.
4) From the substrate of step 2: Glycine + Tetrahydrofolate => Ammonia + 5,10-Methylenetetrahydrofolate. Glycine + Tetrahydrofolate + NAD+ <=> 5,10-Methylenetetrahydrofolate + Ammonia + CO2 + NADH + H+ (R01221, EC 1.4.1.27). Catalysed by glycine cleavage system P protein (glycine dehydrogenase): gcvP; dihydrolipoyl dehydrogenase: lpdA; glycine cleavage system T protein (aminomethyltransferase): gcvT; glycine cleavage system H protein: gcvH (MAL08_16090).

[Reaction sequence 5]
1) 3-Phospho-D-glycerate => 3-Phosphonooxypyruvate. 3-Phospho-D-glycerate + NAD+ <=> 3-Phosphonooxypyruvate + NADH + H+ (R01513, EC 1.1.1.95). Catalysed by D-3-phosphoglycerate dehydrogenase / 2-oxoglutarate reductase: serA (MAL08_10585).
2) 3-Phosphonooxypyruvate => O-Phospho-L-serine. O-Phospho-L-serine + 2-Oxoglutarate <=> 3-Phosphonooxypyruvate + L-Glutamate (R04173, EC 2.6.1.52). Catalysed by phosphoserine aminotransferase: serC (MAL08_16070).
3) O-Phospho-L-serine => L-Serine. O-Phospho-L-serine + H2O <=> L-Serine + Orthophosphate (R00582, EC 3.1.3.3). Catalysed by phosphoserine phosphatase: serB (MAL08_09520).

[Reaction sequence 6]
1) L-Serine => O-Acetyl-L-serine. L-Serine + Acetyl-CoA <=> O-Acetyl-L-serine + CoA (R00586, EC 2.3.1.30). Catalysed by serine O-acetyltransferase: cysE (MAL08_00295).
2) O-Acetyl-L-serine + Hydrogen sulfide => L-Cysteine. O-Acetyl-L-serine + Hydrogen sulfide <=> L-Cysteine + Acetate (R00897, EC 2.5.1.47). Catalysed by cysteine synthase: MAL08_09740, cysK (MAL08_10765).

[Reaction sequence 7 (genes listed for only part of it)]
1) CO2 + D-Ribulose 1,5-bisphosphate => 3-Phospho-D-glycerate. Reaction R00024. No gene is listed for this step.
2) 3-Phospho-D-glycerate <=> 3-Phospho-D-glyceroyl phosphate. Reaction R01512 (MAL08_10800), as in step 7 of reaction sequence 1.
3) 3-Phospho-D-glyceroyl phosphate <=> D-Glyceraldehyde 3-phosphate. Reaction R01061 (gap), as in step 6 of reaction sequence 1.
4) D-Glyceraldehyde 3-phosphate <=> Glycerone phosphate. Reaction R01015 (tpiA), as in step 5 of reaction sequence 1.
5) D-Glyceraldehyde 3-phosphate + Glycerone phosphate <=> D-Fructose 1,6-bisphosphate. Reaction R01068 (MAL08_07305), as in step 4 of reaction sequence 1.
6) D-Fructose 1,6-bisphosphate => D-Fructose 6-phosphate. D-Fructose 1,6-bisphosphate + H2O <=> D-Fructose 6-phosphate + Orthophosphate (R00762, EC 3.1.3.11). Catalysed by fructose-1,6-bisphosphatase I: fbp (MAL08_08310).
7) D-Fructose 6-phosphate + D-Glyceraldehyde 3-phosphate <=> D-Erythrose 4-phosphate + D-Xylulose 5-phosphate. Reaction R01067 (MAL08_04670, MAL08_06750, MAL08_11310, MAL08_11315), as in step 1 of reaction sequence 3.
8) D-Erythrose 4-phosphate + Glycerone phosphate => Sedoheptulose 1,7-bisphosphate. Sedoheptulose 1,7-bisphosphate <=> Glycerone phosphate + D-Erythrose 4-phosphate (R01829, EC 4.1.2.13). Catalysed by fructose-bisphosphate aldolase, class I: MAL08_07305.
9) From the product of step 7: D-Erythrose 4-phosphate + D-Fructose 6-phosphate <=> Sedoheptulose 7-phosphate + D-Glyceraldehyde 3-phosphate. Reaction R08575 (fsa), as in step 2 of reaction sequence 3.
10) From the product of step 8: Sedoheptulose 1,7-bisphosphate => Sedoheptulose 7-phosphate. Reaction R01845. No gene is listed for this step.
11) Sedoheptulose 7-phosphate + D-Glyceraldehyde 3-phosphate <=> D-Ribose 5-phosphate + D-Xylulose 5-phosphate. Reaction R01641 (MAL08_04670, MAL08_06750, MAL08_11310, MAL08_11315), as in step 3 of reaction sequence 3.
12) D-Ribose 5-phosphate <=> D-Ribulose 5-phosphate. Reaction R01056 (rpiB), as in step 5 of reaction sequence 3.
13) From the product of step 11: D-Xylulose 5-phosphate <=> D-Ribulose 5-phosphate. Reaction R01529 (rpe), as in step 4 of reaction sequence 3.
14) D-Ribulose 5-phosphate => D-Ribulose 1,5-bisphosphate. Reaction R01523. No gene is listed for this step.

[Reaction sequence 8 (genes listed for only part of it)]
1) Acetyl-CoA <=> Acetoacetyl-CoA. 2 Acetyl-CoA <=> CoA + Acetoacetyl-CoA (R00238, EC 2.3.1.9). Catalysed by acetyl-CoA C-acetyltransferase: MAL08_13435, MAL08_16745.
2) Acetoacetyl-CoA <=> (R)-3-Hydroxybutanoyl-CoA. Reaction R01977. No gene is listed for this step.
3) (R)-3-Hydroxybutanoyl-CoA <=> Crotonoyl-CoA. (R)-3-Hydroxybutanoyl-CoA <=> Crotonoyl-CoA + H2O (R03027, EC 4.2.1.55). Catalysed by 3-hydroxybutyryl-CoA dehydratase: MAL08_16680.
4) Crotonoyl-CoA => (2S)-Ethylmalonyl-CoA. (2S)-Ethylmalonyl-CoA + NADP+ <=> Crotonoyl-CoA + CO2 + NADPH + H+ (R09291, EC 1.3.1.85). Catalysed by crotonyl-CoA carboxylase/reductase: ccrA (MAL08_01270).
5) (2S)-Ethylmalonyl-CoA => (2R)-Ethylmalonyl-CoA. Reaction R09979. No gene is listed for this step.
6) (2R)-Ethylmalonyl-CoA <=> (2S)-Methylsuccinyl-CoA (R09292, EC 5.4.99.63). Catalysed by ethylmalonyl-CoA mutase: MAL08_18090.
7) (2S)-Methylsuccinyl-CoA => 2-Methylfumaryl-CoA. (2S)-Methylsuccinyl-CoA + Electron-transferring flavoprotein <=> 2-Methylfumaryl-CoA + Reduced electron-transferring flavoprotein (R09293, EC 1.3.8.12). Catalysed by (2S)-methylsuccinyl-CoA dehydrogenase: MAL08_02195.
8) 2-Methylfumaryl-CoA <=> L-erythro-3-Methylmalyl-CoA. L-erythro-3-Methylmalyl-CoA <=> 2-Methylfumaryl-CoA + H2O (R05076, EC 4.2.1.148). Catalysed by 2-methylfumaryl-CoA hydratase: MAL08_06760.
9) L-erythro-3-Methylmalyl-CoA <=> Propanoyl-CoA + Glyoxylate. Reaction R00934. No gene is listed for this step.
10) Glyoxylate <=> L-Malyl-CoA. Reaction R00473. No gene is listed for this step.
11) L-Malyl-CoA => (S)-Malate. Reaction R10612. No gene is listed for this step.
12) From the product of step 9: Propanoyl-CoA => (S)-Methylmalonyl-CoA. Reaction R01859. No gene is listed for this step.
13) (S)-Methylmalonyl-CoA => (R)-Methylmalonyl-CoA. Reaction R02765. No gene is listed for this step.
14) (R)-Methylmalonyl-CoA <=> Succinyl-CoA (R00833, EC 5.4.99.2). Catalysed by methylmalonyl-CoA mutase: scpA (MAL08_18455), MAL08_18460.

[Further reactions]
- Crotonoyl-CoA <=> (S)-3-Hydroxybutanoyl-CoA. (S)-3-Hydroxybutanoyl-CoA <=> Crotonoyl-CoA + H2O (R03026, EC 4.2.1.150). Catalysed by short-chain-enoyl-CoA hydratase: MAL08_05915.
- Hydrogen peroxide => Oxygen. 2 Hydrogen peroxide <=> Oxygen + 2 H2O (R00009, EC 1.11.1.6). Catalysed by catalase: MAL08_07685.
- Glycine => L-Serine. 5,10-Methylenetetrahydrofolate + Glycine + H2O <=> Tetrahydrofolate + L-Serine (R00945, EC 2.1.2.1). Catalysed by glycine hydroxymethyltransferase: MAL08_06465.
- D-Glycerate => 2-Phospho-D-glycerate. D-Glycerate + ATP <=> 2-Phospho-D-glycerate + ADP (R08572, EC 2.7.1.165). Catalysed by glycerate 2-kinase: MAL08_11595.
- Acetate => Acetyl-CoA. ATP + Acetate + CoA <=> AMP + Diphosphate + Acetyl-CoA (R00235, EC 6.2.1.1). Catalysed by acetyl-CoA synthetase: acs (MAL08_17285).
- 10-Formyltetrahydrofolate => 5,10-Methenyltetrahydrofolate. 5,10-Methenyltetrahydrofolate + H2O <=> 10-Formyltetrahydrofolate + H+ (R01655, EC 3.5.4.9). Catalysed by methylenetetrahydrofolate dehydrogenase (NADP+) / methenyltetrahydrofolate cyclohydrolase: folD (MAL08_07715).
- 5,10-Methenyltetrahydrofolate => 5,10-Methylenetetrahydrofolate. 5,10-Methylenetetrahydrofolate + NADP+ <=> 5,10-Methenyltetrahydrofolate + NADPH (R01220, EC 1.5.1.5). Catalysed by methylenetetrahydrofolate dehydrogenase (NADP+) / methenyltetrahydrofolate cyclohydrolase: folD.
- 5,10-Methylenetetrahydrofolate => 5-Methyltetrahydrofolate. 5-Methyltetrahydrofolate + NAD+ <=> 5,10-Methylenetetrahydrofolate + NADH + H+ (R07168, EC 1.5.1.54). Catalysed by methylenetetrahydrofolate reductase (NADH): metF (MAL08_17720).
- Oxaloacetate => Phosphoenolpyruvate. ATP + Oxaloacetate <=> ADP + Phosphoenolpyruvate + CO2 (R00341, EC 4.1.1.49). Catalysed by phosphoenolpyruvate carboxykinase (ATP): pckA (MAL08_01110).
- (S)-Malate <=> Pyruvate + CO2. (S)-Malate + NADP+ <=> Pyruvate + CO2 + NADPH + H+ (R00216, EC 1.1.1.40). Catalysed by malate dehydrogenase (oxaloacetate-decarboxylating)(NADP+): MAL08_00810.
- D-Ribose 5-phosphate <=> 5-Phospho-alpha-D-ribose 1-diphosphate. ATP + D-Ribose 5-phosphate <=> AMP + 5-Phospho-alpha-D-ribose 1-diphosphate (R01049, EC 2.7.6.1). Catalysed by ribose-phosphate pyrophosphokinase: MAL08_15000.
- (Z)-But-2-ene-1,2,3-tricarboxylate <=> (2S,3R)-3-Hydroxybutane-1,2,3-tricarboxylate. (2S,3R)-3-Hydroxybutane-1,2,3-tricarboxylate <=> (Z)-But-2-ene-1,2,3-tricarboxylate + H2O (R04425, EC 4.2.1.99). Catalysed by aconitate hydratase A / 2-methylisocitrate dehydratase: MAL08_19280.
- Pyruvate => Acetyl-CoA. Pyruvate + CoA + NAD+ <=> Acetyl-CoA + CO2 + NADH + H+ (R00209, EC 1.2.1.104). Catalysed by pyruvate dehydrogenase E1 component subunit alpha: pdhA (MAL08_09195); pyruvate dehydrogenase E1 component subunit beta: MAL08_09200; dihydrolipoyl dehydrogenase: lpdA; pyruvate dehydrogenase E2 component (dihydrolipoyllysine-residue acetyltransferase): MAL08_09205.
- 4-Hydroxybutanoic acid <=> 4-Hydroxybutyryl-CoA. 4-Hydroxybutanoic acid + Acetyl-CoA <=> 4-Hydroxybutyryl-CoA + Acetate (R05336, EC 2.8.3.-). Catalysed by 4-hydroxybutyrate CoA-transferase: MAL08_18530.
- 2-Oxoglutarate => Succinyl-CoA. 2-Oxoglutarate + CoA + NAD+ <=> Succinyl-CoA + CO2 + NADH + H+ (R08549, EC 1.2.1.105). Catalysed by 2-oxoglutarate dehydrogenase E1 component: MAL08_06020; dihydrolipoyl dehydrogenase: lpdA; 2-oxoglutarate dehydrogenase E2 component (dihydrolipoamide succinyltransferase): odhB.
- alpha-D-Glucose 6-phosphate <=> beta-D-Fructose 6-phosphate (R02740, EC 5.3.1.9). Catalysed by glucose-6-phosphate isomerase: MAL08_01905.

Name of this pathway: Carbon metabolism - Leptospira noguchii
KEGG pathway lno01200
Class: Pathway map

[Modules complete in this genome]
- Serine biosynthesis, glycerate-3P => serine (M00020)
- Cysteine biosynthesis, serine => cysteine (M00021)
- Citrate cycle, first carbon oxidation, oxaloacetate => 2-oxoglutarate (M00010)
- Citrate cycle, second carbon oxidation, 2-oxoglutarate => oxaloacetate (M00011)
- Glycolysis, core module involving three-carbon compounds (M00002)
- PRPP biosynthesis, ribose-5P => PRPP (M00005)
- Glycolysis (Embden-Meyerhof pathway), glucose => pyruvate (M00001)
- Pentose phosphate pathway, non-oxidative phase, fructose-6P => ribose-5P (M00007)
- Citrate cycle (TCA cycle, Krebs cycle) (M00009)
- Glycine cleavage system (M00621)
- Pyruvate oxidation, pyruvate => acetyl-CoA (M00307)
